Microbial metabolism in diverse environments - Candidatus Protochlamydia naegleriophila
KEGG pathway pnl01120
Organism: Candidatus Protochlamydia naegleriophila (Prokaryotes > Bacteria > Chlamydiota > Protochlamydia)
The steps and any description are KEGG's general ones. This genome's genes are matched to them by orthology.
Class: Pathway map

Pentose phosphate pathway (Pentose phosphate cycle) (module M00004, complete in this genome)
1. beta-D-Glucose 6-phosphate <=> D-Glucono-1,5-lactone 6-phosphate. beta-D-Glucose 6-phosphate + NADP+ <=> D-Glucono-1,5-lactone 6-phosphate + NADPH + H+ (R02736, EC 1.1.1.363, 1.1.1.49). Catalysed by glucose-6-phosphate 1-dehydrogenase: zwf (PNK_0976). Alternatively: beta-D-Glucose 6-phosphate + NAD+ <=> D-Glucono-1,5-lactone 6-phosphate + NADH + H+ (R10907, EC 1.1.1.363). Catalysed by glucose-6-phosphate 1-dehydrogenase: zwf.
2. D-Glucono-1,5-lactone 6-phosphate <=> 6-Phospho-D-gluconate. D-Glucono-1,5-lactone 6-phosphate + H2O <=> 6-Phospho-D-gluconate (R02035, EC 3.1.1.31). Catalysed by 6-phosphogluconolactonase: pgl (PNK_0974).
3. 6-Phospho-D-gluconate <=> D-Ribulose 5-phosphate. 6-Phospho-D-gluconate + NADP+ <=> D-Ribulose 5-phosphate + CO2 + NADPH + H+ (R01528, EC 1.1.1.44). Catalysed by 6-phosphogluconate dehydrogenase: gnd (PNK_0451). Alternatively: 6-Phospho-D-gluconate + NAD+ <=> D-Ribulose 5-phosphate + CO2 + NADH + H+ (R10221, EC 1.1.1.343). Catalysed by 6-phosphogluconate dehydrogenase: gnd.
4. D-Ribulose 5-phosphate <=> D-Xylulose 5-phosphate (R01529, EC 5.1.3.1). Catalysed by ribulose-phosphate 3-epimerase: rpe (PNK_1354).
5. From the product of step 3: D-Ribulose 5-phosphate <=> D-Ribose 5-phosphate. D-Ribose 5-phosphate <=> D-Ribulose 5-phosphate (R01056, EC 5.3.1.6). Catalysed by ribose 5-phosphate isomerase A: rpiA (PNK_0689).
6. D-Ribose 5-phosphate + D-Xylulose 5-phosphate <=> Sedoheptulose 7-phosphate + D-Glyceraldehyde 3-phosphate. Sedoheptulose 7-phosphate + D-Glyceraldehyde 3-phosphate <=> D-Ribose 5-phosphate + D-Xylulose 5-phosphate (R01641, EC 2.2.1.1). Catalysed by transketolase: tkt (PNK_2060).
7. Sedoheptulose 7-phosphate + D-Glyceraldehyde 3-phosphate <=> D-Erythrose 4-phosphate + D-Fructose 6-phosphate (R08575, EC 2.2.1.2). Catalysed by transaldolase: tal1 (PNK_0018), tal3 (PNK_1680).
8. D-Erythrose 4-phosphate + D-Xylulose 5-phosphate <=> D-Fructose 6-phosphate + D-Glyceraldehyde 3-phosphate. D-Fructose 6-phosphate + D-Glyceraldehyde 3-phosphate <=> D-Erythrose 4-phosphate + D-Xylulose 5-phosphate (R01067, EC 2.2.1.1). Catalysed by transketolase: tkt.
9. D-Fructose 6-phosphate <=> alpha-D-Glucose 6-phosphate. alpha-D-Glucose 6-phosphate <=> D-Fructose 6-phosphate (R13199, EC 5.3.1.9). Catalysed by glucose-6-phosphate isomerase: pgi (PNK_1530).
10. alpha-D-Glucose 6-phosphate <=> beta-D-Glucose 6-phosphate (R02739, EC 5.3.1.9). Catalysed by glucose-6-phosphate isomerase: pgi.

Phosphate acetyltransferase-acetate kinase pathway, acetyl-CoA => acetate (module M00579, complete in this genome)
1. Acetyl-CoA <=> Acetyl phosphate. Acetyl-CoA + Orthophosphate <=> CoA + Acetyl phosphate (R00230, EC 2.3.1.8). Catalysed by phosphate acetyltransferase: PNK_1474.
2. Acetyl phosphate <=> Acetate. ATP + Acetate <=> ADP + Acetyl phosphate (R00315, EC 2.7.2.1). Catalysed by acetate kinase: ackA (PNK_0377).

Reductive pentose phosphate cycle (Calvin cycle) (module M00165, partly present)
1. CO2 + D-Ribulose 1,5-bisphosphate <=> 3-Phospho-D-glycerate. Reaction R00024. No gene is listed for this step.
2. 3-Phospho-D-glycerate <=> 3-Phospho-D-glyceroyl phosphate. ATP + 3-Phospho-D-glycerate <=> ADP + 3-Phospho-D-glyceroyl phosphate (R01512, EC 2.7.2.3). Catalysed by phosphoglycerate kinase: pgk (PNK_0255).
3. 3-Phospho-D-glyceroyl phosphate <=> D-Glyceraldehyde 3-phosphate. D-Glyceraldehyde 3-phosphate + Orthophosphate + NAD+ <=> 3-Phospho-D-glyceroyl phosphate + NADH + H+ (R01061, EC 1.2.1.12). Catalysed by glyceraldehyde 3-phosphate dehydrogenase (phosphorylating): gapA (PNK_1936).
4. D-Glyceraldehyde 3-phosphate <=> Glycerone phosphate (R01015, EC 5.3.1.1). Catalysed by triosephosphate isomerase (TIM): tpiA (PNK_0957).
5. D-Glyceraldehyde 3-phosphate + Glycerone phosphate <=> D-Fructose 1,6-bisphosphate. D-Fructose 1,6-bisphosphate <=> Glycerone phosphate + D-Glyceraldehyde 3-phosphate (R01068, EC 4.1.2.13). Catalysed by fructose-bisphosphate aldolase, class I: fbaB (PNK_1121).
6. D-Fructose 1,6-bisphosphate <=> D-Fructose 6-phosphate. Reaction R00762. No gene is listed for this step.
7. D-Fructose 6-phosphate + D-Glyceraldehyde 3-phosphate <=> D-Erythrose 4-phosphate + D-Xylulose 5-phosphate. Reaction R01067 (tkt), as in step 8 of module M00004.
8. D-Erythrose 4-phosphate + Glycerone phosphate <=> Sedoheptulose 1,7-bisphosphate. Sedoheptulose 1,7-bisphosphate <=> Glycerone phosphate + D-Erythrose 4-phosphate (R01829, EC 4.1.2.13). Catalysed by fructose-bisphosphate aldolase, class I: fbaB.
9. From the product of step 7: D-Erythrose 4-phosphate + D-Fructose 6-phosphate <=> Sedoheptulose 7-phosphate + D-Glyceraldehyde 3-phosphate. Reaction R08575 (tal1, tal3), as in step 7 of module M00004.
10. From the product of step 8: Sedoheptulose 1,7-bisphosphate <=> Sedoheptulose 7-phosphate. Reaction R01845. No gene is listed for this step.
11. Sedoheptulose 7-phosphate + D-Glyceraldehyde 3-phosphate <=> D-Ribose 5-phosphate + D-Xylulose 5-phosphate. Reaction R01641 (tkt), as in step 6 of module M00004.
12. D-Ribose 5-phosphate <=> D-Ribulose 5-phosphate. Reaction R01056 (rpiA), as in step 5 of module M00004.
13. From the product of step 11: D-Xylulose 5-phosphate <=> D-Ribulose 5-phosphate. Reaction R01529 (rpe), as in step 4 of module M00004.
14. D-Ribulose 5-phosphate <=> D-Ribulose 1,5-bisphosphate. Reaction R01523. No gene is listed for this step.

Reductive citrate cycle (Arnon-Buchanan cycle) (module M00173, partly present)
1. Acetyl-CoA <=> Pyruvate. Reaction R01196 or R10866. No gene is listed for this step.
2. Pyruvate <=> Phosphoenolpyruvate. ATP + Pyruvate + H2O <=> AMP + Phosphoenolpyruvate + Orthophosphate (R00199, EC 2.7.9.2). Catalysed by pyruvate, water dikinase: ppsA (PNK_2022).
3. Phosphoenolpyruvate <=> Oxaloacetate. Reaction R00345. No gene is listed for this step.
4. Oxaloacetate <=> (S)-Malate. (S)-Malate + NAD+ <=> Oxaloacetate + NADH + H+ (R00342, EC 1.1.1.37). Catalysed by malate dehydrogenase: mdh1 (PNK_0854).
5. (S)-Malate <=> Fumarate. (S)-Malate <=> Fumarate + H2O (R01082, EC 4.2.1.2). Catalysed by fumarate hydratase, class II: fumC (PNK_1642).
6. Fumarate <=> Succinate. Quinone + Succinate <=> Hydroquinone + Fumarate (R02164, EC 1.3.5.1). Catalysed by succinate dehydrogenase flavoprotein subunit: sdhA (PNK_2204); succinate dehydrogenase iron-sulfur subunit: sdhB (PNK_2203); succinate dehydrogenase cytochrome b subunit: sdhC (PNK_2205).
7. Succinate <=> Succinyl-CoA. ATP + Succinate + CoA <=> ADP + Orthophosphate + Succinyl-CoA (R00405, EC 6.2.1.5). Catalysed by succinyl-CoA synthetase alpha subunit: sucD (PNK_0568); succinyl-CoA synthetase beta subunit: sucC (PNK_0567).
8. Succinyl-CoA <=> 2-Oxoglutarate. Reaction R01197. No gene is listed for this step.
9. 2-Oxoglutarate <=> Isocitrate. Isocitrate + NADP+ <=> 2-Oxoglutarate + CO2 + NADPH + H+ (R00267, EC 1.1.1.42). Catalysed by isocitrate dehydrogenase: icd (PNK_2118).
10. Isocitrate <=> cis-Aconitate. Isocitrate <=> cis-Aconitate + H2O (R01900, EC 4.2.1.3). Catalysed by aconitate hydratase A / 2-methylisocitrate dehydratase: acnb3 (PNK_1088).
11. cis-Aconitate <=> Citrate. Citrate <=> cis-Aconitate + H2O (R01325, EC 4.2.1.3). Catalysed by aconitate hydratase A / 2-methylisocitrate dehydratase: acnb3.
12. Citrate <=> (3S)-Citryl-CoA. Reaction R01322. No gene is listed for this step.
13. (3S)-Citryl-CoA <=> Oxaloacetate + Acetyl-CoA. Reaction R00354. No gene is listed for this step.

Further reactions
Acetyl-CoA <=> Malonyl-CoA. ATP + Acetyl-CoA + HCO3- <=> ADP + Orthophosphate + Malonyl-CoA (R00742, EC 6.4.1.2). Catalysed by acetyl-CoA carboxylase, biotin carboxylase subunit: accC1 (PNK_1350); acetyl-CoA carboxylase carboxyl transferase subunit alpha: accA (PNK_0699); acetyl-CoA carboxylase carboxyl transferase subunit beta: accD (PNK_2049); acetyl-CoA carboxylase biotin carboxyl carrier protein: accB (PNK_1351).
Oxaloacetate + Acetyl-CoA <=> Citrate. Citrate + CoA <=> Acetyl-CoA + H2O + Oxaloacetate (R00351, EC 2.3.3.1). Catalysed by citrate synthase: gltA (PNK_0855).
Isocitrate <=> Oxalosuccinate. Isocitrate + NADP+ <=> Oxalosuccinate + NADPH + H+ (R01899, EC 1.1.1.42). Catalysed by isocitrate dehydrogenase: icd.
Oxalosuccinate <=> 2-Oxoglutarate. Oxalosuccinate <=> 2-Oxoglutarate + CO2 (R00268, EC 1.1.1.42). Catalysed by isocitrate dehydrogenase: icd.
Glycine <=> L-Serine. 5,10-Methylenetetrahydrofolate + Glycine + H2O <=> Tetrahydrofolate + L-Serine (R00945, EC 2.1.2.1). Catalysed by glycine hydroxymethyltransferase: glyA (PNK_1921).
2-Phospho-D-glycerate <=> Phosphoenolpyruvate. 2-Phospho-D-glycerate <=> Phosphoenolpyruvate + H2O (R00658, EC 4.2.1.11). Catalysed by enolase 1/2/3: eno (PNK_0128).
Acetate <=> Acetyl-CoA. ATP + Acetate + CoA <=> AMP + Diphosphate + Acetyl-CoA (R00235, EC 6.2.1.1). Catalysed by acetyl-CoA synthetase: acs (PNK_1303), acsA (PNK_1863).
10-Formyltetrahydrofolate <=> 5,10-Methenyltetrahydrofolate. 5,10-Methenyltetrahydrofolate + H2O <=> 10-Formyltetrahydrofolate + H+ (R01655, EC 3.5.4.9). Catalysed by methylenetetrahydrofolate dehydrogenase (NADP+) / methenyltetrahydrofolate cyclohydrolase: folD (PNK_0934).
5,10-Methenyltetrahydrofolate <=> 5,10-Methylenetetrahydrofolate. 5,10-Methylenetetrahydrofolate + NADP+ <=> 5,10-Methenyltetrahydrofolate + NADPH (R01220, EC 1.5.1.5). Catalysed by methylenetetrahydrofolate dehydrogenase (NADP+) / methenyltetrahydrofolate cyclohydrolase: folD.
(2R)-O-Phospho-3-sulfolactate <=> (2R)-3-Sulfolactate. (2R)-O-Phospho-3-sulfolactate + H2O <=> (2R)-3-Sulfolactate + Orthophosphate (R05789, EC 3.1.3.71). Catalysed by 2-phosphosulfolactate phosphatase: comB (PNK_1113).
(2R)-3-Sulfolactate <=> 3-Sulfopyruvate. (2R)-3-Sulfolactate + NAD+ <=> 3-Sulfopyruvate + NADH + H+ (R07136, EC 1.1.1.37). Catalysed by malate dehydrogenase: mdh1.
L-Aspartate <=> 4-Phospho-L-aspartate. ATP + L-Aspartate <=> ADP + 4-Phospho-L-aspartate (R00480, EC 2.7.2.4). Catalysed by aspartate kinase: lysC (PNK_1360).
4-Phospho-L-aspartate <=> L-Aspartate 4-semialdehyde. L-Aspartate 4-semialdehyde + Orthophosphate + NADP+ <=> 4-Phospho-L-aspartate + NADPH + H+ (R02291, EC 1.2.1.11). Catalysed by aspartate-semialdehyde dehydrogenase: asd (PNK_0777).
Sulfite <=> Hydrogen sulfide. Hydrogen sulfide + 3 NADP+ + 3 H2O <=> Sulfite + 3 NADPH + 3 H+ (R00858, EC 1.8.1.2). Catalysed by sulfite reductase (NADPH) flavoprotein alpha-component: cysJ (PNK_0230).
Thiosulfate <=> Tetrathionate. 2 Thiosulfate + 2 Ferricytochrome c <=> Tetrathionate + 2 Ferrocytochrome c (R00029, EC 1.8.2.2). Catalysed by thiosulfate dehydrogenase: PNK_1194.
(Z)-But-2-ene-1,2,3-tricarboxylate <=> (2S,3R)-3-Hydroxybutane-1,2,3-tricarboxylate. (2S,3R)-3-Hydroxybutane-1,2,3-tricarboxylate <=> (Z)-But-2-ene-1,2,3-tricarboxylate + H2O (R04425, EC 4.2.1.99). Catalysed by aconitate hydratase A / 2-methylisocitrate dehydratase: acnb3.
Acetaldehyde <=> Acetate. Acetaldehyde + NADP+ + H2O <=> Acetate + NADPH + H+ (R00711, EC 1.2.1.-). Catalysed by aldehyde dehydrogenase: aldA (PNK_1796).
Glycolate <=> Glyoxylate. Glycolate + Oxygen <=> Glyoxylate + Hydrogen peroxide (R00475, EC 1.1.3.15). Catalysed by glycolate dehydrogenase iron-sulfur subunit: PNK_0585.
Glycolate <=> Glyoxylate. Glycolate + Acceptor <=> Glyoxylate + Reduced acceptor (R00476, EC 1.1.99.14). Catalysed by glycolate dehydrogenase iron-sulfur subunit: PNK_0585.
Pyruvate <=> Phosphoenolpyruvate. ATP + Pyruvate <=> ADP + Phosphoenolpyruvate (R00200, EC 2.7.1.40). Catalysed by pyruvate kinase: pyk (PNK_1620).
Pyruvate <=> Acetyl-CoA. Pyruvate + CoA + NAD+ <=> Acetyl-CoA + CO2 + NADH + H+ (R00209, EC 1.2.1.104). Catalysed by pyruvate dehydrogenase E1 component subunit alpha: pdhA (PNK_0896); pyruvate dehydrogenase E1 component subunit beta: pdhB (PNK_0897); dihydrolipoyl dehydrogenase: lpdA1 (PNK_0143), lpdA2 (PNK_0792); pyruvate dehydrogenase E2 component (dihydrolipoyllysine-residue acetyltransferase): pdhC (PNK_0898).
Oxaloacetate <=> Phosphoenolpyruvate. GTP + Oxaloacetate <=> GDP + Phosphoenolpyruvate + CO2 (R00431, EC 4.1.1.32). Catalysed by phosphoenolpyruvate carboxykinase (GTP): pckG (PNK_0366).
Oxaloacetate <=> Phosphoenolpyruvate. ITP + Oxaloacetate <=> IDP + Phosphoenolpyruvate + CO2 (R00726, EC 4.1.1.32). Catalysed by phosphoenolpyruvate carboxykinase (GTP): pckG.
L-Glutamate <=> 2-Oxoglutarate. L-Glutamate + NAD+ + H2O <=> 2-Oxoglutarate + Ammonia + NADH + H+ (R00243, EC 1.4.1.2). Catalysed by glutamate dehydrogenase: gdhB (PNK_0306).
2-Oxoglutarate <=> Succinyl-CoA. 2-Oxoglutarate + CoA + NAD+ <=> Succinyl-CoA + CO2 + NADH + H+ (R08549, EC 1.2.1.105). Catalysed by 2-oxoglutarate dehydrogenase E1 component: sucA (PNK_0790); dihydrolipoyl dehydrogenase: lpdA1, lpdA2; 2-oxoglutarate dehydrogenase E2 component (dihydrolipoamide succinyltransferase): sucB (PNK_0791).
L-Glutamate <=> L-Glutamyl-tRNA(Glu). tRNA(Glu) + L-Glutamate + ATP <=> L-Glutamyl-tRNA(Glu) + Diphosphate + AMP (R05578, EC 6.1.1.17). Catalysed by glutamyl-tRNA synthetase: gltX (PNK_0263).
L-Glutamyl-tRNA(Glu) <=> (S)-4-Amino-5-oxopentanoate. L-Glutamyl-tRNA(Glu) + NADPH + H+ <=> (S)-4-Amino-5-oxopentanoate + tRNA(Glu) + NADP+ (R04109, EC 1.2.1.70). Catalysed by glutamyl-tRNA reductase: hemA (PNK_0395).
(S)-4-Amino-5-oxopentanoate <=> 5-Aminolevulinate. 5-Aminolevulinate <=> (S)-4-Amino-5-oxopentanoate (R02272, EC 5.4.3.8). Catalysed by glutamate-1-semialdehyde 2,1-aminomutase: hemL (PNK_0880).
5-Aminolevulinate <=> Porphobilinogen. 2 5-Aminolevulinate <=> Porphobilinogen + 2 H2O (R00036, EC 4.2.1.24). Catalysed by porphobilinogen synthase: hemB (PNK_0086).
Porphobilinogen <=> Hydroxymethylbilane. 4 Porphobilinogen + H2O <=> Hydroxymethylbilane + 4 Ammonia (R00084, EC 2.5.1.61). Catalysed by hydroxymethylbilane synthase: hemC (PNK_2046).
Hydroxymethylbilane <=> Uroporphyrinogen III. Hydroxymethylbilane <=> Uroporphyrinogen III + H2O (R03165, EC 4.2.1.75). Catalysed by uroporphyrinogen-III synthase: hemD (PNK_2047).
D-Fructose 6-phosphate <=> D-Erythrose 4-phosphate. D-Fructose 6-phosphate + Orthophosphate <=> Acetyl phosphate + D-Erythrose 4-phosphate + H2O (R00761, EC 4.1.2.22). Catalysed by xylulose-5-phosphate/fructose-6-phosphate phosphoketolase: xpk1 (PNK_2412).
D-Fructose 6-phosphate <=> D-Fructose 1,6-bisphosphate. Diphosphate + D-Fructose 6-phosphate <=> Orthophosphate + D-Fructose 1,6-bisphosphate (R00764, EC 2.7.1.90). Catalysed by diphosphate-dependent phosphofructokinase: pfkA (PNK_1235).
D-Ribose 5-phosphate <=> 5-Phospho-alpha-D-ribose 1-diphosphate. ATP + D-Ribose 5-phosphate <=> AMP + 5-Phospho-alpha-D-ribose 1-diphosphate (R01049, EC 2.7.6.1). Catalysed by ribose-phosphate pyrophosphokinase: PNK_0929, prs (PNK_1577), prsA (PNK_2120).
Hydrogen sulfide + O-Acetyl-L-serine <=> Acetate + L-Cysteine. O-Acetyl-L-serine + Hydrogen sulfide <=> L-Cysteine + Acetate (R00897, EC 2.5.1.47). Catalysed by cysteine synthase: cysK (PNK_0514).
L-Serine <=> 5,10-Methylenetetrahydromethanopterin. L-Serine + 5,6,7,8-Tetrahydromethanopterin <=> 5,10-Methylenetetrahydromethanopterin + Glycine + H2O (R09099, EC 2.1.2.1). Catalysed by glycine hydroxymethyltransferase: glyA.
2-Phospho-D-glycerate <=> 3-Phospho-D-glycerate (R01518, EC 5.4.2.11). Catalysed by 2,3-bisphosphoglycerate-dependent phosphoglycerate mutase: pgma1 (PNK_0157); 2,3-bisphosphoglycerate-dependent phosphoglycerate mutase: pgma3 (PNK_0715).
alpha-D-Glucose 6-phosphate <=> beta-D-Fructose 6-phosphate (R02740, EC 5.3.1.9). Catalysed by glucose-6-phosphate isomerase: pgi.
S-(Hydroxymethyl)glutathione <=> S-Formylglutathione. S-(Hydroxymethyl)glutathione + NAD+ <=> S-Formylglutathione + NADH + H+ (R06983, EC 1.1.1.284). Catalysed by S-(hydroxymethyl)glutathione dehydrogenase / alcohol dehydrogenase: adhB (PNK_1829).
L-Aspartate 4-semialdehyde <=> (2S,4S)-4-Hydroxy-2,3,4,5-tetrahydrodipicolinate. L-Aspartate 4-semialdehyde + Pyruvate <=> (2S,4S)-4-Hydroxy-2,3,4,5-tetrahydrodipicolinate + H2O (R10147, EC 4.3.3.7). Catalysed by 4-hydroxy-tetrahydrodipicolinate synthase: dapA (PNK_1499).
Ammonia <=> L-Glutamine. ATP + L-Glutamate + Ammonia <=> ADP + Orthophosphate + L-Glutamine (R00253, EC 6.3.1.2). Catalysed by glutamine synthetase: glnA (PNK_0637).
UDP-glucose <=> UDP-glucuronate. UDP-glucose + H2O + 2 NAD+ <=> UDP-glucuronate + 2 NADH + 2 H+ (R00286, EC 1.1.1.22). Catalysed by UDPglucose 6-dehydrogenase: ugd (PNK_0940).
Ethanol <=> Acetaldehyde. Ethanol + NADP+ <=> Acetaldehyde + NADPH + H+ (R00746, EC 1.1.1.2). Catalysed by alcohol dehydrogenase (NADP+): adh (PNK_0787).
Ethanol <=> Acetaldehyde. Ethanol + NAD+ <=> Acetaldehyde + NADH + H+ (R00754, EC 1.1.1.1). Catalysed by S-(hydroxymethyl)glutathione dehydrogenase / alcohol dehydrogenase: adhB; alcohol dehydrogenase, propanol-preferring: adhA (PNK_2318).
D-Fructose 1-phosphate <=> Glycerone phosphate. D-Fructose 1-phosphate <=> Glycerone phosphate + D-Glyceraldehyde (R02568, EC 4.1.2.13). Catalysed by fructose-bisphosphate aldolase, class I: fbaB.
beta-D-Glucose <=> beta-D-Glucose 6-phosphate. ATP + beta-D-Glucose <=> ADP + beta-D-Glucose 6-phosphate (R01600, EC 2.7.1.2). Catalysed by glucokinase: PNK_1119.
alpha-D-Glucose <=> alpha-D-Glucose 6-phosphate. ATP + alpha-D-Glucose <=> ADP + alpha-D-Glucose 6-phosphate (R01786, EC 2.7.1.2). Catalysed by glucokinase: PNK_1119.
Benzoyl phosphate <=> Benzoate. Benzoyl phosphate + H2O <=> Benzoate + Orthophosphate (R01421, EC 3.6.1.7). Catalysed by acylphosphatase: PNK_0011.
Pyridoxine <=> Pyridoxal. Pyridoxine + NADP+ <=> Pyridoxal + NADPH + H+ (R01708, EC 1.1.1.65). Catalysed by pyridoxine 4-dehydrogenase: PNK_1307.
Pyridoxamine <=> Pyridoxal. Pyridoxamine + H2O + Oxygen <=> Pyridoxal + Ammonia + Hydrogen peroxide (R01710, EC 1.4.3.5). Catalysed by pyridoxamine 5'-phosphate oxidase: pdxH (PNK_0254), PNK_0490.
Pyridoxine <=> Pyridoxal. Pyridoxine + Oxygen <=> Pyridoxal + Hydrogen peroxide (R01711, EC 1.4.3.5). Catalysed by pyridoxamine 5'-phosphate oxidase: pdxH, PNK_0490.
L-Threonine <=> Glycine. L-Threonine <=> Glycine + Acetaldehyde (R00751, EC 4.1.2.48). Catalysed by threonine aldolase: ltaE (PNK_1323).
LL-2,6-Diaminoheptanedioate <=> meso-2,6-Diaminoheptanedioate (R02735, EC 5.1.1.7). Catalysed by diaminopimelate epimerase: dapF (PNK_1923).
2,3,4,5-Tetrahydrodipicolinate <=> (2S,4S)-4-Hydroxy-2,3,4,5-tetrahydrodipicolinate. 2,3,4,5-Tetrahydrodipicolinate + NAD+ + H2O <=> (2S,4S)-4-Hydroxy-2,3,4,5-tetrahydrodipicolinate + NADH + H+ (R04198, EC 1.17.1.8). Catalysed by 4-hydroxy-tetrahydrodipicolinate reductase: dapB (PNK_1498).
2,3,4,5-Tetrahydrodipicolinate <=> (2S,4S)-4-Hydroxy-2,3,4,5-tetrahydrodipicolinate. 2,3,4,5-Tetrahydrodipicolinate + NADP+ + H2O <=> (2S,4S)-4-Hydroxy-2,3,4,5-tetrahydrodipicolinate + NADPH + H+ (R04199, EC 1.17.1.8). Catalysed by 4-hydroxy-tetrahydrodipicolinate reductase: dapB.
trans-3-Chloro-2-propene-1-ol <=> trans-3-Chloroallyl aldehyde. trans-3-Chloro-2-propene-1-ol + NAD+ <=> trans-3-Chloroallyl aldehyde + NADH + H+ (R05233, EC 1.1.1.1). Catalysed by S-(hydroxymethyl)glutathione dehydrogenase / alcohol dehydrogenase: adhB; alcohol dehydrogenase, propanol-preferring: adhA.
cis-3-Chloro-2-propene-1-ol <=> cis-3-Chloroallyl aldehyde. cis-3-Chloro-2-propene-1-ol + NAD+ <=> cis-3-Chloroallyl aldehyde + NADH + H+ (R05234, EC 1.1.1.1). Catalysed by S-(hydroxymethyl)glutathione dehydrogenase / alcohol dehydrogenase: adhB; alcohol dehydrogenase, propanol-preferring: adhA.
1-Hydroxymethylnaphthalene <=> 1-Naphthaldehyde. 1-Hydroxymethylnaphthalene + NAD+ <=> 1-Naphthaldehyde + NADH + H+ (R06917, EC 1.1.1.1). Catalysed by S-(hydroxymethyl)glutathione dehydrogenase / alcohol dehydrogenase: adhB; alcohol dehydrogenase, propanol-preferring: adhA.
(2-Naphthyl)methanol <=> 2-Naphthaldehyde. (2-Naphthyl)methanol + NAD+ <=> 2-Naphthaldehyde + NADH + H+ (R06927, EC 1.1.1.1). Catalysed by S-(hydroxymethyl)glutathione dehydrogenase / alcohol dehydrogenase: adhB; alcohol dehydrogenase, propanol-preferring: adhA.

Modules complete in this genome
Pentose phosphate pathway (Pentose phosphate cycle) (M00004)
Pentose phosphate pathway, oxidative phase, glucose-6P => ribulose-5P (M00006)
Pentose phosphate pathway, non-oxidative phase, fructose-6P => ribose-5P (M00007)
Phosphate acetyltransferase-acetate kinase pathway, acetyl-CoA => acetate (M00579)
